EMBL GEMs Lactobacillus amylovorus 30SC: Cell Envelope Biosynthesis
Organism: Lactobacillus amylovorus 30SC
93 reactions and 24 genes.
The model file names no subsystems; reactions are grouped by the subsystem or pathway that their identifiers have in BiGG, VMH, KEGG or MetaCyc, so a group may be only a fragment of its pathway.

1. 3-oxoacyl-[acyl-carrier-protein] reductase (n-C4:0), EC 1.1.1.100
   Acetoacetyl-ACP + H+ + Nicotinamide adenine dinucleotide phosphate - reduced <-> (3R)-3-Hydroxyacyl-[acyl-carrier protein] + Nicotinamide adenine dinucleotide phosphate  (cytosol)
   Genes: WP_013437467.1 or WP_013642354.1

2. 3-hydroxyacyl-[acyl-carrier-protein] dehydratase (n-C4:0), EC 4.2.1.58
   (3R)-3-Hydroxyacyl-[acyl-carrier protein] -> But-2-enoyl-[acyl-carrier protein] + H2O  (cytosol)
   Genes: WP_013642351.1 or WP_013642358.1

3. Enoyl-[acyl-carrier-protein] reductase (NADH) (n-C4:0), EC 2.3.1.-
   But-2-enoyl-[acyl-carrier protein] + H+ + Nicotinamide adenine dinucleotide - reduced -> Butyryl-ACP (n-C4:0ACP) + Nicotinamide adenine dinucleotide  (cytosol)
   Genes: WP_013642347.1

4. 3-oxoacyl-[acyl-carrier-protein] synthase (n-C6:0), EC 2.3.1.86
   Butyryl-ACP (n-C4:0ACP) + H+ + Malonyl-[acyl-carrier protein] -> 3-Oxohexanoyl-[acyl-carrier protein] + Acyl carrier protein + CO2  (cytosol)
   Genes: WP_013642353.1

5. 3-oxoacyl-[acyl-carrier-protein] reductase (n-C6:0), EC 2.3.1.86
   3-Oxohexanoyl-[acyl-carrier protein] + H+ + Nicotinamide adenine dinucleotide phosphate - reduced <-> (R)-3-Hydroxyhexanoyl-[acyl-carrier protein] + Nicotinamide adenine dinucleotide phosphate  (cytosol)
   Genes: WP_013437467.1 or WP_013642354.1

6. 3-hydroxyacyl-[acyl-carrier-protein] dehydratase (n-C6:0), EC 4.2.1.59
   (R)-3-Hydroxyhexanoyl-[acyl-carrier protein] -> H2O + Trans-Hex-2-enoyl-[acyl-carrier protein]  (cytosol)
   Genes: WP_013642351.1 or WP_013642358.1

7. Enoyl-[acyl-carrier-protein] reductase (NADH) (n-C6:0), EC 2.3.1.-
   H+ + Nicotinamide adenine dinucleotide - reduced + Trans-Hex-2-enoyl-[acyl-carrier protein] -> Hexanoyl-ACP (n-C6:0ACP) + Nicotinamide adenine dinucleotide  (cytosol)
   Genes: WP_013642347.1

8. 3-oxoacyl-[acyl-carrier-protein] synthase (n-C8:0), EC 2.3.1.86
   H+ + Hexanoyl-ACP (n-C6:0ACP) + Malonyl-[acyl-carrier protein] -> 3-Oxooctanoyl-[acyl-carrier protein] + Acyl carrier protein + CO2  (cytosol)
   Genes: WP_013642353.1

9. 3-oxoacyl-[acyl-carrier-protein] reductase (n-C8:0), EC 2.3.1.86
   3-Oxooctanoyl-[acyl-carrier protein] + H+ + Nicotinamide adenine dinucleotide phosphate - reduced <-> (R)-3-Hydroxyoctanoyl-[acyl-carrier protein] + Nicotinamide adenine dinucleotide phosphate  (cytosol)
   Genes: WP_013437467.1 or WP_013642354.1

10. 3-hydroxyacyl-[acyl-carrier-protein] dehydratase (n-C8:0), EC 4.2.1.59
   (R)-3-Hydroxyoctanoyl-[acyl-carrier protein] -> H2O + Trans-Oct-2-enoyl-[acyl-carrier protein]  (cytosol)
   Genes: WP_013642351.1 or WP_013642358.1

11. Enoyl-[acyl-carrier-protein] reductase (NADH) (n-C8:0), EC 2.3.1.-
   H+ + Nicotinamide adenine dinucleotide - reduced + Trans-Oct-2-enoyl-[acyl-carrier protein] -> Nicotinamide adenine dinucleotide + Octanoyl-ACP (n-C8:0ACP)  (cytosol)
   Genes: WP_013642347.1

12. 3-oxoacyl-[acyl-carrier-protein] synthase (n-C10:0), EC 2.3.1.86
   H+ + Malonyl-[acyl-carrier protein] + Octanoyl-ACP (n-C8:0ACP) -> 3-Oxodecanoyl-[acyl-carrier protein] + Acyl carrier protein + CO2  (cytosol)
   Genes: WP_013642353.1

13. 3-oxoacyl-[acyl-carrier-protein] reductase (n-C10:0), EC 2.3.1.86
   3-Oxodecanoyl-[acyl-carrier protein] + H+ + Nicotinamide adenine dinucleotide phosphate - reduced <-> (R)-3-Hydroxydecanoyl-[acyl-carrier protein] + Nicotinamide adenine dinucleotide phosphate  (cytosol)
   Genes: WP_013437467.1 or WP_013642354.1

14. 3-hydroxyacyl-[acyl-carrier-protein] dehydratase (n-C10:0), EC 4.2.1.59
   (R)-3-Hydroxydecanoyl-[acyl-carrier protein] -> H2O + Trans-Dec-2-enoyl-[acyl-carrier protein]  (cytosol)
   Genes: WP_013642351.1 or WP_013642358.1

15. Enoyl-[acyl-carrier-protein] reductase (NADH) (n-C10:0), EC 2.3.1.-
   H+ + Nicotinamide adenine dinucleotide - reduced + Trans-Dec-2-enoyl-[acyl-carrier protein] -> Decanoyl-ACP (n-C10:0ACP) + Nicotinamide adenine dinucleotide  (cytosol)
   Genes: WP_013642347.1

16. 3-oxoacyl-[acyl-carrier-protein] synthase (n-C12:0), EC 2.3.1.86
   Decanoyl-ACP (n-C10:0ACP) + H+ + Malonyl-[acyl-carrier protein] -> 3-Oxododecanoyl-[acyl-carrier protein] + Acyl carrier protein + CO2  (cytosol)
   Genes: WP_013642353.1

17. 3-oxoacyl-[acyl-carrier-protein] reductase (n-C12:0), EC 2.3.1.86
   3-Oxododecanoyl-[acyl-carrier protein] + H+ + Nicotinamide adenine dinucleotide phosphate - reduced <-> (R)-3-Hydroxydodecanoyl-[acyl-carrier protein] + Nicotinamide adenine dinucleotide phosphate  (cytosol)
   Genes: WP_013437467.1 or WP_013642354.1

18. 3-hydroxyacyl-[acyl-carrier-protein] dehydratase (n-C12:0), EC 4.2.1.59
   (R)-3-Hydroxydodecanoyl-[acyl-carrier protein] -> H2O + Trans-Dodec-2-enoyl-[acyl-carrier protein]  (cytosol)
   Genes: WP_013642351.1 or WP_013642358.1

19. Enoyl-[acyl-carrier-protein] reductase (NADH) (n-C12:0), EC 2.3.1.-
   H+ + Nicotinamide adenine dinucleotide - reduced + Trans-Dodec-2-enoyl-[acyl-carrier protein] -> Dodecanoyl-ACP (n-C12:0ACP) + Nicotinamide adenine dinucleotide  (cytosol)
   Genes: WP_013642347.1

20. 3-oxoacyl-[acyl-carrier-protein] synthase (n-C14:0), EC 2.3.1.86
   Dodecanoyl-ACP (n-C12:0ACP) + H+ + Malonyl-[acyl-carrier protein] -> 3-Oxotetradecanoyl-[acyl-carrier protein] + Acyl carrier protein + CO2  (cytosol)
   Genes: WP_013642353.1

21. 3-oxoacyl-[acyl-carrier-protein] reductase (n-C14:0), EC 2.3.1.86
   3-Oxotetradecanoyl-[acyl-carrier protein] + H+ + Nicotinamide adenine dinucleotide phosphate - reduced <-> (R)-3-Hydroxytetradecanoyl-[acyl-carrier protein] + Nicotinamide adenine dinucleotide phosphate  (cytosol)
   Genes: WP_013437467.1 or WP_013642354.1

22. 3-hydroxyacyl-[acyl-carrier-protein] dehydratase (n-C14:0), EC 4.2.1.59
   (R)-3-Hydroxytetradecanoyl-[acyl-carrier protein] -> H2O + Trans-Tetradec-2-enoyl-[acyl-carrier protein]  (cytosol)
   Genes: WP_013642351.1 or WP_013642358.1

23. Enoyl-[acyl-carrier-protein] reductase (NADH) (n-C14:0), EC 2.3.1.-
   H+ + Nicotinamide adenine dinucleotide - reduced + Trans-Tetradec-2-enoyl-[acyl-carrier protein] -> Myristoyl-ACP (n-C14:0ACP) + Nicotinamide adenine dinucleotide  (cytosol)
   Genes: WP_013642347.1

24. 3-oxoacyl-[acyl-carrier-protein] synthase (n-C16:0), EC 2.3.1.86
   H+ + Malonyl-[acyl-carrier protein] + Myristoyl-ACP (n-C14:0ACP) -> 3-Oxohexadecanoyl-[acyl-carrier protein] + Acyl carrier protein + CO2  (cytosol)
   Genes: WP_013642353.1

25. 3-oxoacyl-[acyl-carrier-protein] reductase (n-C16:0), EC 2.3.1.86
   3-Oxohexadecanoyl-[acyl-carrier protein] + H+ + Nicotinamide adenine dinucleotide phosphate - reduced <-> R-3-hydroxypalmitoyl-[acyl-carrier protein] + Nicotinamide adenine dinucleotide phosphate  (cytosol)
   Genes: WP_013437467.1 or WP_013642354.1

26. 3-hydroxyacyl-[acyl-carrier-protein] dehydratase (n-C16:0), EC 4.2.1.59
   R-3-hydroxypalmitoyl-[acyl-carrier protein] -> H2O + Trans-Hexadec-2-enoyl-[acyl-carrier protein]  (cytosol)
   Genes: WP_013642351.1 or WP_013642358.1

27. Enoyl-[acyl-carrier-protein] reductase (NADH) (n-C16:0), EC 1.3.1.9
   H+ + Nicotinamide adenine dinucleotide - reduced + Trans-Hexadec-2-enoyl-[acyl-carrier protein] -> Nicotinamide adenine dinucleotide + Palmitoyl-ACP (n-C16:0ACP)  (cytosol)
   Genes: WP_013642347.1

28. 3-oxoacyl-[acyl-carrier-protein] synthase (n-C18:0), EC 2.3.1.41
   H+ + Malonyl-[acyl-carrier protein] + Palmitoyl-ACP (n-C16:0ACP) -> 3-Oxooctadecanoyl-[acyl-carrier protein] + Acyl carrier protein + CO2  (cytosol)
   Genes: WP_013642353.1

29. 3-oxoacyl-[acyl-carrier-protein] reductase (n-C18:0), EC 1.1.1.100
   3-Oxooctadecanoyl-[acyl-carrier protein] + H+ + Nicotinamide adenine dinucleotide phosphate - reduced <-> (R)-3-Hydroxyoctadecanoyl-[acyl-carrier protein] + Nicotinamide adenine dinucleotide phosphate  (cytosol)
   Genes: WP_013437467.1 or WP_013642354.1

30. 3-hydroxyacyl-[acyl-carrier-protein] dehydratase (n-C18:0), EC 4.2.1.61
   (R)-3-Hydroxyoctadecanoyl-[acyl-carrier protein] -> H2O + Trans-octadec-2-enoyl-[acyl-carrier protein]  (cytosol)
   Genes: WP_013642351.1 or WP_013642358.1

31. Enoyl-[acyl-carrier-protein] reductase (NADH) (n-C18:0), EC 1.3.1.9
   H+ + Nicotinamide adenine dinucleotide - reduced + Trans-octadec-2-enoyl-[acyl-carrier protein] -> Nicotinamide adenine dinucleotide + Octadecanoyl-ACP (n-C18:0ACP)  (cytosol)
   Genes: WP_013642347.1

32. Enoyl-[acyl-carrier-protein] reductase (NADPH) (n-C18:0), EC 1.3.1.10
   H+ + Nicotinamide adenine dinucleotide phosphate - reduced + Trans-octadec-2-enoyl-[acyl-carrier protein] -> Nicotinamide adenine dinucleotide phosphate + Octadecanoyl-ACP (n-C18:0ACP)  (cytosol)
   Genes: WP_013642347.1

33. Acyl-[acyl-carrier-protein] synthetase (n-C14:0), EC 6.2.1.20
   Acyl carrier protein + ATP + Tetradecanoate (n-C14:0) -> AMP + Myristoyl-ACP (n-C14:0ACP) + Diphosphate  (cytosol)

34. Acyl-[acyl-carrier-protein] synthetase  (n-C16:1)
   Acyl carrier protein + ATP + Hexadecenoate (n-C16:1) -> AMP + Cis-hexadec-9-enoyl-[acyl-carrier protein] (n-C16:1) + Diphosphate  (cytosol)

35. 3-oxoacyl-[acyl-carrier-protein] synthase (n-C18:1), EC 2.3.1.179
   H+ + Cis-hexadec-9-enoyl-[acyl-carrier protein] (n-C16:1) + Malonyl-[acyl-carrier protein] -> 3-oxo-cis-vacc-11-enoyl-[acyl-carrier protein] + Acyl carrier protein + CO2  (cytosol)
   Genes: WP_013642353.1

36. 3-oxoacyl-[acyl-carrier-protein] reductase (n-C18:1), EC 1.1.1.100
   3-oxo-cis-vacc-11-enoyl-[acyl-carrier protein] + H+ + Nicotinamide adenine dinucleotide phosphate - reduced -> (R)-3-hydroxy-cis-vacc-11-enoyl-[acyl-carrier protein] + Nicotinamide adenine dinucleotide phosphate  (cytosol)
   Genes: WP_013437467.1 or WP_013642354.1

37. 3-hydroxyacyl-[acyl-carrier-protein] dehydratase (n-C18:1), EC 4.2.1.61
   (R)-3-hydroxy-cis-vacc-11-enoyl-[acyl-carrier protein] -> H2O + Trans-3-cis-11-vacceoyl-[acyl-carrier protein]  (cytosol)
   Genes: WP_013642351.1 or WP_013642358.1

38. Enoyl-[acyl-carrier-protein] reductase (NADH) (n-C18:1), EC 1.3.1.9
   H+ + Nicotinamide adenine dinucleotide - reduced + Trans-3-cis-11-vacceoyl-[acyl-carrier protein] -> Nicotinamide adenine dinucleotide + Cis-octadec-11-enoyl-[acyl-carrier protein] (n-C18:1)  (cytosol)
   Genes: WP_013642347.1

39. Enoyl-[acyl-carrier-protein] reductase (NADPH) (n-C18:1), EC 1.3.1.10
   H+ + Nicotinamide adenine dinucleotide phosphate - reduced + Trans-3-cis-11-vacceoyl-[acyl-carrier protein] -> Nicotinamide adenine dinucleotide phosphate + Cis-octadec-11-enoyl-[acyl-carrier protein] (n-C18:1)  (cytosol)
   Genes: WP_013642347.1

40. Acyl-[acyl-carrier-protein] synthetase  (n-C18:0), EC 6.2.1.20
   Acyl carrier protein + ATP + Octadecanoate (n-C18:0) -> AMP + Octadecanoyl-ACP (n-C18:0ACP) + Diphosphate  (cytosol)

41. Acyl-[acyl-carrier-protein] synthetase  (n-C12:0), EC 6.2.1.
   Acyl carrier protein + ATP + Dodecanoate (n-C12:0) -> AMP + Dodecanoyl-ACP (n-C12:0ACP) + Diphosphate  (cytosol)

42. Acyl-[acyl-carrier-protein] synthetase  (n-C8:0), EC 6.2.1.
   Acyl carrier protein + ATP + Octanoate (n-C8:0) -> AMP + Octanoyl-ACP (n-C8:0ACP) + Diphosphate  (cytosol)

43. Enoyl-[acyl-carrier-protein] reductase (NADPH) (n-C16:0), EC 1.3.1.10
   H+ + Nicotinamide adenine dinucleotide phosphate - reduced + Trans-Hexadec-2-enoyl-[acyl-carrier protein] -> Nicotinamide adenine dinucleotide phosphate + Palmitoyl-ACP (n-C16:0ACP)  (cytosol)
   Genes: WP_013642347.1

44. Enoyl-[acyl-carrier-protein] reductase (NADPH) (n-C14:0), EC 2.3.1.86
   H+ + Nicotinamide adenine dinucleotide phosphate - reduced + Trans-Tetradec-2-enoyl-[acyl-carrier protein] -> Myristoyl-ACP (n-C14:0ACP) + Nicotinamide adenine dinucleotide phosphate  (cytosol)
   Genes: WP_013642347.1

45. Enoyl-[acyl-carrier-protein] reductase (NADPH) (n-C12:0), EC 2.3.1.86
   H+ + Nicotinamide adenine dinucleotide phosphate - reduced + Trans-Dodec-2-enoyl-[acyl-carrier protein] -> Dodecanoyl-ACP (n-C12:0ACP) + Nicotinamide adenine dinucleotide phosphate  (cytosol)
   Genes: WP_013642347.1

46. Enoyl-[acyl-carrier-protein] reductase (NADPH) (n-C10:0), EC 2.3.1.86
   H+ + Nicotinamide adenine dinucleotide phosphate - reduced + Trans-Dec-2-enoyl-[acyl-carrier protein] -> Decanoyl-ACP (n-C10:0ACP) + Nicotinamide adenine dinucleotide phosphate  (cytosol)
   Genes: WP_013642347.1

47. Trans-2-decenoyl-ACP isomerase
   Trans-Dec-2-enoyl-[acyl-carrier protein] <-> Cis-dec-3-enoyl-[acyl-carrier protein] (n-C10:1)  (cytosol)

48. 3-oxoacyl-[acyl-carrier-protein] synthase (n-C12:1), EC 2.3.1.41
   Cis-dec-3-enoyl-[acyl-carrier protein] (n-C10:1) + H+ + Malonyl-[acyl-carrier protein] -> 3-oxo-cis-dodec-5-enoyl-[acyl-carrier protein] + Acyl carrier protein + CO2  (cytosol)
   Genes: WP_013642353.1

49. 3-oxoacyl-[acyl-carrier-protein] reductase (n-C12:1), EC 1.1.1.100
   3-oxo-cis-dodec-5-enoyl-[acyl-carrier protein] + H+ + Nicotinamide adenine dinucleotide phosphate - reduced -> (R)-3-hydroxy-cis-dodec-5-enoyl-[acyl-carrier protein] + Nicotinamide adenine dinucleotide phosphate  (cytosol)
   Genes: WP_013437467.1 or WP_013642354.1

50. 3-hydroxyacyl-[acyl-carrier-protein] dehydratase (n-C12:1), EC 4.2.1.61
   (R)-3-hydroxy-cis-dodec-5-enoyl-[acyl-carrier protein] -> H2O + Trans-3-cis-5-dodecenoyl-[acyl-carrier protein]  (cytosol)
   Genes: WP_013642351.1 or WP_013642358.1

51. Enoyl-[acyl-carrier-protein] reductase (NADH) (n-C12:1), EC 1.3.1.9
   H+ + Nicotinamide adenine dinucleotide - reduced + Trans-3-cis-5-dodecenoyl-[acyl-carrier protein] -> Cis-dodec-5-enoyl-[acyl-carrier protein] (n-C12:1) + Nicotinamide adenine dinucleotide  (cytosol)
   Genes: WP_013642347.1

52. 3-oxoacyl-[acyl-carrier-protein] synthase (n-C14:1), EC 2.3.1.41
   Cis-dodec-5-enoyl-[acyl-carrier protein] (n-C12:1) + H+ + Malonyl-[acyl-carrier protein] -> 3-oxo-cis-myristol-7-eoyl-[acyl-carrier protein] + Acyl carrier protein + CO2  (cytosol)
   Genes: WP_013642353.1

53. 3-oxoacyl-[acyl-carrier-protein] reductase (n-C14:1), EC 1.1.1.100
   3-oxo-cis-myristol-7-eoyl-[acyl-carrier protein] + H+ + Nicotinamide adenine dinucleotide phosphate - reduced -> (R)-3-hydroxy-cis-myristol-7-eoyl-[acyl-carrier protein] + Nicotinamide adenine dinucleotide phosphate  (cytosol)
   Genes: WP_013437467.1 or WP_013642354.1

54. 3-hydroxyacyl-[acyl-carrier-protein] dehydratase (n-C14:1), EC 4.2.1.61
   (R)-3-hydroxy-cis-myristol-7-eoyl-[acyl-carrier protein] -> H2O + Trans-3-cis-7-myristoleoyl-[acyl-carrier protein]  (cytosol)
   Genes: WP_013642351.1 or WP_013642358.1

55. Enoyl-[acyl-carrier-protein] reductase (NADH) (n-C14:1), EC 1.3.1.9
   H+ + Nicotinamide adenine dinucleotide - reduced + Trans-3-cis-7-myristoleoyl-[acyl-carrier protein] -> Nicotinamide adenine dinucleotide + Cis-tetradec-7-enoyl-[acyl-carrier protein] (n-C14:1)  (cytosol)
   Genes: WP_013642347.1

56. 3-oxoacyl-[acyl-carrier-protein] synthase (n-C16:1), EC 2.3.1.41
   H+ + Malonyl-[acyl-carrier protein] + Cis-tetradec-7-enoyl-[acyl-carrier protein] (n-C14:1) -> 3-oxo-cis-palm-9-eoyl-[acyl-carrier protein] + Acyl carrier protein + CO2  (cytosol)
   Genes: WP_013642353.1

57. 3-oxoacyl-[acyl-carrier-protein] reductase (n-C16:1), EC 1.1.1.100
   3-oxo-cis-palm-9-eoyl-[acyl-carrier protein] + H+ + Nicotinamide adenine dinucleotide phosphate - reduced -> (R)-3-hydroxy-cis-palm-9-eoyl-[acyl-carrier protein] + Nicotinamide adenine dinucleotide phosphate  (cytosol)
   Genes: WP_013437467.1 or WP_013642354.1

58. 3-hydroxyacyl-[acyl-carrier-protein] dehydratase (n-C16:1), EC 4.2.1.61
   (R)-3-hydroxy-cis-palm-9-eoyl-[acyl-carrier protein] -> H2O + Trans-3-cis-9-palmitoleoyl-[acyl-carrier protein]  (cytosol)
   Genes: WP_013642351.1 or WP_013642358.1

59. Enoyl-[acyl-carrier-protein] reductase (NADH) (n-C16:1), EC 1.3.1.9
   H+ + Nicotinamide adenine dinucleotide - reduced + Trans-3-cis-9-palmitoleoyl-[acyl-carrier protein] -> Cis-hexadec-9-enoyl-[acyl-carrier protein] (n-C16:1) + Nicotinamide adenine dinucleotide  (cytosol)
   Genes: WP_013642347.1

60. Enoyl-[acyl-carrier-protein] reductase (NADPH) (n-C16:1), EC 1.3.1.10
   H+ + Nicotinamide adenine dinucleotide phosphate - reduced + Trans-3-cis-9-palmitoleoyl-[acyl-carrier protein] -> Cis-hexadec-9-enoyl-[acyl-carrier protein] (n-C16:1) + Nicotinamide adenine dinucleotide phosphate  (cytosol)
   Genes: WP_013642347.1

61. Enoyl-[acyl-carrier-protein] reductase (NADPH) (n-C14:1), EC 1.3.1.10
   H+ + Nicotinamide adenine dinucleotide phosphate - reduced + Trans-3-cis-7-myristoleoyl-[acyl-carrier protein] -> Nicotinamide adenine dinucleotide phosphate + Cis-tetradec-7-enoyl-[acyl-carrier protein] (n-C14:1)  (cytosol)
   Genes: WP_013642347.1

62. Enoyl-[acyl-carrier-protein] reductase (NADPH) (n-C12:1), EC 1.3.1.10
   H+ + Nicotinamide adenine dinucleotide phosphate - reduced + Trans-3-cis-5-dodecenoyl-[acyl-carrier protein] -> Cis-dodec-5-enoyl-[acyl-carrier protein] (n-C12:1) + Nicotinamide adenine dinucleotide phosphate  (cytosol)
   Genes: WP_013642347.1

63. Enoyl-[acyl-carrier-protein] reductase (NADPH) (n-C8:0), EC 2.3.1.86
   H+ + Nicotinamide adenine dinucleotide phosphate - reduced + Trans-Oct-2-enoyl-[acyl-carrier protein] -> Nicotinamide adenine dinucleotide phosphate + Octanoyl-ACP (n-C8:0ACP)  (cytosol)
   Genes: WP_013642347.1

64. Enoyl-[acyl-carrier-protein] reductase (NADPH) (n-C6:0), EC 2.3.1.86
   H+ + Nicotinamide adenine dinucleotide phosphate - reduced + Trans-Hex-2-enoyl-[acyl-carrier protein] -> Hexanoyl-ACP (n-C6:0ACP) + Nicotinamide adenine dinucleotide phosphate  (cytosol)
   Genes: WP_013642347.1

65. Enoyl-[acyl-carrier-protein] reductase (NADPH) (n-C4:0), EC 2.3.1.86
   But-2-enoyl-[acyl-carrier protein] + H+ + Nicotinamide adenine dinucleotide phosphate - reduced -> Butyryl-ACP (n-C4:0ACP) + Nicotinamide adenine dinucleotide phosphate  (cytosol)
   Genes: WP_013642347.1

66. D-alanine-D-alanine ligase (reversible), EC 6.3.2.4
   2 D-Alanine + ATP <-> ADP + D-Alanyl-D-alanine + H+ + Phosphate  (cytosol)
   Genes: WP_013436982.1

67. UDP-N-acetylmuramoyl-L-alanyl-D-glutamyl-meso-2,6-diaminopimeloyl-D-alanyl-D-alanine synthetase, EC 6.3.2.10
   D-Alanyl-D-alanine + ATP + UDP-N-acetylmuramoyl-L-alanyl-D-gamma-glutamyl-meso-2,6-diaminopimelate -> ADP + H+ + Phosphate + UDP-N-acetylmuramoyl-L-alanyl-D-glutamyl-meso-2,6-diaminopimeloyl-D-alanyl-D-alanine  (cytosol)
   Genes: WP_013641455.1

68. Phospho-N-acetylmuramoyl-pentapeptide-transferase (meso-2,6-diaminopimelate), EC 2.7.8.13
   Undecaprenyl phosphate + UDP-N-acetylmuramoyl-L-alanyl-D-glutamyl-meso-2,6-diaminopimeloyl-D-alanyl-D-alanine -> Undecaprenyl-diphospho-N-acetylmuramoyl-L-alanyl-D-glutamyl-meso-2,6-diaminopimeloyl-D-alanyl-D-alanine + UMP  (cytosol)
   Genes: WP_013641725.1

69. UDP-N-acetylglucosamine-N-acetylmuramyl-(pentapeptide)pyrophosphoryl-undecaprenol N-acetylglucosamine transferase, EC 2.4.1.227
   UDP-N-acetyl-D-glucosamine + Undecaprenyl-diphospho-N-acetylmuramoyl-L-alanyl-D-glutamyl-meso-2,6-diaminopimeloyl-D-alanyl-D-alanine -> H+ + Undecaprenyl-diphospho-N-acetylmuramoyl-(N-acetylglucosamine)-L-ala-D-glu-meso-2,6-diaminopimeloyl-D-ala-D-ala + UDP  (cytosol)
   Genes: WP_013641727.1

70. Fatty-acid-CoA thioesterase (octadecenoate)
   H2O + Octadecenoyl-CoA (n-C18:1CoA) -> Coenzyme A + H+ + Octadecenoate (n-C18:1)  (cytosol)

71. Fatty-acid-CoA thioesterase (octanoate)
   H2O + Octanoyl-CoA (n-C8:0CoA) -> Coenzyme A + H+ + Octanoate (n-C8:0)  (cytosol)

72. Fatty-acid-CoA ligase (dodecanoate transport via vectoral Co-A coupling)
   ATP [cytosol] + Coenzyme A [cytosol] + Dodecanoate (n-C12:0) [periplasm] + H+ [periplasm] -> AMP [cytosol] + Dodecanoyl-CoA (n-C12:0CoA) [cytosol] + H+ [cytosol] + Diphosphate [cytosol]

73. Fatty-acid-CoA ligase (tetradecenoate transport via vectoral Co-A coupling)
   ATP [cytosol] + Coenzyme A [cytosol] + H+ [periplasm] + Tetradecenoate (n-C14:1) [periplasm] -> AMP [cytosol] + H+ [cytosol] + Diphosphate [cytosol] + Tetradecenoyl-CoA (n-C14:1CoA) [cytosol]

74. Fatty-acid-CoA thioesterase (tetradecenoate)
   H2O + Tetradecenoyl-CoA (n-C14:1CoA) -> Coenzyme A + H+ + Tetradecenoate (n-C14:1)  (cytosol)

75. Fatty-acid-CoA ligase (hexadecenoate transport via vectoral Co-A coupling)
   ATP [cytosol] + Coenzyme A [cytosol] + H+ [periplasm] + Hexadecenoate (n-C16:1) [periplasm] -> AMP [cytosol] + H+ [cytosol] + Hexadecenoyl-CoA (n-C16:1CoA) [cytosol] + Diphosphate [cytosol]

76. Glucosamine-1-phosphate N-acetyltransferase, EC 2.3.1.157
   Acetyl-CoA + D-Glucosamine 1-phosphate -> N-Acetyl-D-glucosamine 1-phosphate + Coenzyme A + H+  (cytosol)
   Genes: WP_013437076.1

77. UDP-N-acetylglucosamine diphosphorylase, EC 2.7.7.23
   N-Acetyl-D-glucosamine 1-phosphate + H+ + UTP -> Diphosphate + UDP-N-acetyl-D-glucosamine  (cytosol)
   Genes: WP_013437076.1

78. UDP-N-acetylglucosamine 1-carboxyvinyltransferase, EC 2.5.1.7
   Phosphoenolpyruvate + UDP-N-acetyl-D-glucosamine -> Phosphate + UDP-N-acetyl-3-O-(1-carboxyvinyl)-D-glucosamine  (cytosol)
   Genes: WP_013437087.1

79. UDP-N-acetylenolpyruvoylglucosamine reductase, EC 1.3.1.98
   H+ + Nicotinamide adenine dinucleotide phosphate - reduced + UDP-N-acetyl-3-O-(1-carboxyvinyl)-D-glucosamine -> Nicotinamide adenine dinucleotide phosphate + UDP-N-acetylmuramate  (cytosol)
   Genes: WP_013641682.1

80. UDP-N-acetylmuramoyl-L-alanine synthetase, EC 6.3.2.8
   L-Alanine + ATP + UDP-N-acetylmuramate -> ADP + H+ + Phosphate + UDP-N-acetylmuramoyl-L-alanine  (cytosol)
   Genes: WP_013642327.1

81. UDP-N-acetylmuramoyl-L-alanyl-D-glutamate synthetase, EC 6.3.2.9
   ATP + D-Glutamate + UDP-N-acetylmuramoyl-L-alanine -> ADP + H+ + Phosphate + UDP-N-acetylmuramoyl-L-alanyl-D-glutamate  (cytosol)
   Genes: WP_013641726.1

82. UDP-N-acetylmuramoyl-L-alanyl-D-glutamyl-meso-2,6-diaminopimelate synthetase, EC 6.3.2.13
   Meso-2,6-Diaminoheptanedioate + ATP + UDP-N-acetylmuramoyl-L-alanyl-D-glutamate -> ADP + H+ + Phosphate + UDP-N-acetylmuramoyl-L-alanyl-D-gamma-glutamyl-meso-2,6-diaminopimelate  (cytosol)
   Genes: WP_013438673.1 or WP_013641708.1

83. UTP-glucose-1-phosphate uridylyltransferase (irreversible), EC 2.7.7.9
   D-Glucose 1-phosphate + H+ + UTP -> Diphosphate + UDPglucose  (cytosol)
   Genes: WP_013437431.1 or WP_013642436.1

84. Glutamine-fructose-6-phosphate transaminase, EC 2.6.1.16
   D-Fructose 6-phosphate + L-Glutamine -> D-Glucosamine 6-phosphate + L-Glutamate  (cytosol)
   Genes: WP_013437283.1

85. Phosphoglucosamine mutase, EC 5.4.2.10
   D-Glucosamine 1-phosphate <-> D-Glucosamine 6-phosphate  (cytosol)
   Genes: WP_013641686.1

86. Glutamate racemase, EC 5.1.1.3
   D-Glutamate <-> L-Glutamate  (cytosol)
   Genes: WP_013641538.1

87. Murein polymerizing transglycosylase
   2 Undecaprenyl-diphospho-N-acetylmuramoyl-(N-acetylglucosamine)-L-ala-D-glu-meso-2,6-diaminopimeloyl-D-ala-D-ala -> 2 H+ + Two linked disacharide pentapeptide murein units (uncrosslinked, middle of chain) + 2 Undecaprenyl diphosphate  (extracellular space)
   Genes: WP_013642334.1

88. Murein crosslinking transpeptidase 1A:(A2pm->D-ala) (periplasm)
   Two linked disacharide pentapeptide murein units (uncrosslinked, middle of chain) -> D-Alanine + Two disacharide linked murein units, pentapeptide crosslinked tetrapeptide (A2pm->D-ala) (middle of chain)  (extracellular space)
   Genes: WP_013642334.1

89. Murein crosslinking transpeptidase 1B:(A2pm->A2pm) (periplasm)
   Two linked disacharide pentapeptide murein units (uncrosslinked, middle of chain) -> D-Alanyl-D-alanine + Two disacharide linked murein units, pentapeptide corsslinked tripeptide (A2pm->A2pm) (middle of chain)  (extracellular space)
   Genes: WP_013642334.1

90. Murein polymerizing transglycosylase 2 (three linked units)
   Two linked disacharide pentapeptide murein units (uncrosslinked, middle of chain) + Undecaprenyl-diphospho-N-acetylmuramoyl-(N-acetylglucosamine)-L-ala-D-glu-meso-2,6-diaminopimeloyl-D-ala-D-ala -> H+ + Three linked disacharide pentapeptide murein units (uncrosslinked, middle of chain) + Undecaprenyl diphosphate  (extracellular space)
   Genes: WP_013642334.1

91. Murein crosslinking transpeptidase 1A:(A2pm->D-ala) (periplasm)
   Three linked disacharide pentapeptide murein units (uncrosslinked, middle of chain) -> 2 D-Alanine + Three disacharide linked murein units (pentapeptide crosslinked tetrapeptide (A2pm->D-ala) tetrapeptide corsslinked tetrapeptide (A2pm->D-ala)) (middle of chain)  (extracellular space)
   Genes: WP_013642334.1

92. DTDP-4-dehydrorhamnose reductase, EC 1.1.1.133
   DTDP-4-dehydro-6-deoxy-L-mannose + H+ + Nicotinamide adenine dinucleotide phosphate - reduced -> DTDP-L-rhamnose + Nicotinamide adenine dinucleotide phosphate  (cytosol)
   Genes: WP_081456872.1

93. Undecaprenyl-diphosphatase
   H2O + Undecaprenyl diphosphate -> H+ + Phosphate + Undecaprenyl phosphate  (cytosol)